One subsystem of SGB_006 (petemeng/metagenomics-best-practices), a genome-scale metabolic model of an organism or community that the file does not name: 5 reactions and 4 genes.

reaction | equation | compartment | EC | gene rule | PMID
glutamine racemase | L-Glutamine ⇌ D-Glutamine | cytosol | 5.1.1.10, 5.1.1.1 | SGB_006__k141_34808_3 or SGB_006__k141_43602_2 or SGB_006__k141_53070_2 or SGB_006__k141_57235_3 | -
serine racemase | L-Serine ⇌ D-Serine | cytosol | 5.1.1.10, 5.1.1.1 | SGB_006__k141_34808_3 or SGB_006__k141_43602_2 or SGB_006__k141_53070_2 or SGB_006__k141_57235_3 | -
ornithine racemase | Ornithine ⇌ D-Ornithine | cytosol | 5.1.1.10, 5.1.1.1 | SGB_006__k141_34808_3 or SGB_006__k141_43602_2 or SGB_006__k141_53070_2 or SGB_006__k141_57235_3 | -
2-Amino-3-mercaptopropionic acid racemase | L-Cysteine ⇌ D-Cysteine | cytosol | 5.1.1.10, 5.1.1.1 | SGB_006__k141_34808_3 or SGB_006__k141_43602_2 or SGB_006__k141_53070_2 or SGB_006__k141_57235_3 | -
amino-acid racemase | L-Amino acid ⇌ D-Amino acid | cytosol | 5.1.1.10, 5.1.1.1 | SGB_006__k141_34808_3 or SGB_006__k141_43602_2 or SGB_006__k141_53070_2 or SGB_006__k141_57235_3 | -

Subsystem: PWY-8140